Taurine and hypotaurine metabolism in an organism or community that the file does not name
Subsystem of unknown_taxon_SEED_model (freiburgermsu/CommScores), a genome-scale metabolic model of an organism or community that the file does not name. It holds 3 reactions and 6 genes.
The model file names no subsystems; reactions are grouped by the subsystem or pathway that their identifiers have in BiGG, VMH, KEGG or MetaCyc, so a group may be only a fragment of its pathway.

reaction | equation | compartment | EC | gene rule | PMID
ATP:acetate phosphotransferase | ATP + Acetate <=> ADP + Acetylphosphate | cytosol | 2.7.2.1, 2.7.2.15 | KA_S6_assembly.RAST.CDS.1846 or KA_S6_assembly.RAST.CDS.630 or KA_S6_assembly.RAST.CDS.630_mRNA | -
acetyl CoA phosphate acetyltransferase | Phosphate + Acetyl-CoA <=> CoA + Acetylphosphate | cytosol | 2.3.1.8 | KA_S6_assembly.RAST.CDS.629 | -
Taurine, 2-oxoglutarate:O2 oxidoreductase (sulfite-forming) | O2 + 2-Oxoglutarate + Taurine => CO2 + Succinate + Sulfite + Aminoacetaldehyde | cytosol | 1.14.11.17 | KA_S6_assembly.RAST.CDS.561 or KA_S6_assembly.RAST.CDS.561_mRNA | -

Genes: KA_S6_assembly.RAST.CDS.1846, KA_S6_assembly.RAST.CDS.630, KA_S6_assembly.RAST.CDS.630_mRNA, KA_S6_assembly.RAST.CDS.629, KA_S6_assembly.RAST.CDS.561, KA_S6_assembly.RAST.CDS.561_mRNA